Lactobacillus plantarum strain FlyG9.2.5 (Tjmoutinho/Lactobacillus): Purine metabolism
Organism: Lactiplantibacillus plantarum
46 reactions and 42 genes.
The model file names no subsystems; reactions are grouped by the subsystem or pathway that their identifiers have in BiGG, VMH, KEGG or MetaCyc, so a group may be only a fragment of its pathway.

reaction | equation | compartment | EC | gene rule | PMID
rxn00062_c: ATP phosphohydrolase (protein-secreting) | H2O + ATP => ADP + Phosphate + H+ | cytosol | 3.6.1.15, 3.6.1.3, 3.6.1.5 | 1590_._611_._peg_._1753 or 1590_._611_._peg_._2926 | -
rxn00361_c: ATP:adenylylsulfate 3'-phosphotransferase | ATP + APS <=> ADP + 3-phosphoadenylylsulfate + H+ | cytosol | 2.7.1.25 | 1590_._611_._peg_._632 | -
rxn00242_c: guanosine-3',5'-bis(diphosphate) 3'-diphosphohydrolase | H2O + Guanosine 3',5'-bis(diphosphate) => PPi + GDP | cytosol | 3.1.7.2 | 1590_._611_._peg_._2294 | -
rxn00097_c: ATP:AMP phosphotransferase | ATP + AMP + H+ <=> 2 ADP | cytosol | 2.7.4.3 | 1590_._611_._peg_._845 | -
rxn05234_c: 2'-Deoxyguanosine 5'-triphosphate:oxydized-thioredoxin 2'-oxidoreductase | GTP + trdrd => H2O + dGTP + trdox | cytosol | 1.17.4.2 | 1590_._611_._peg_._1123 | -
rxn01353_c: ATP:dGDP phosphotransferase | ATP + dGDP <=> ADP + dGTP | cytosol | 2.7.4.6 | 1590_._611_._peg_._1497 | -
rxn01444_c: ATP:deoxyguanosine 5'-phosphotransferase | ATP + Deoxyguanosine <=> ADP + H+ + dGMP | cytosol | 2.7.1.113 | ((1590_._611_._peg_._598 or 1590_._611_._peg_._807) and (1590_._611_._peg_._598 or 1590_._611_._peg_._807)) or (1590_._611_._peg_._598 or 1590_._611_._peg_._807) | -
rxn01509_c: ATP:(d)GMP phosphotransferase | ATP + H+ + dGMP <=> ADP + dGDP | cytosol | 2.7.4.12, 2.7.4.8 | 1590_._611_._peg_._1673 or 1590_._611_._peg_._1673 | -
rxn00927_c: Adenosine ribohydrolase | H2O + Adenosine <=> D-Ribose + Adenine | cytosol | 3.2.2.1, 3.2.2.7, 3.2.2.8 | 1590_._611_._peg_._2365 | -
rxn01545_c: Xanthosine ribohydrolase | H2O + Xanthosine <=> D-Ribose + XAN | cytosol | 3.2.2.1, 3.2.2.8 | 1590_._611_._peg_._2365 | -
rxn01299_c: Inosine ribohydrolase | H2O + Inosine <=> D-Ribose + HYXN | cytosol | 3.2.2.1, 3.2.2.2, 3.2.2.8 | 1590_._611_._peg_._2365 | -
rxn01226_c: Guanosine ribohydrolase | H2O + Guanosine <=> D-Ribose + Guanine | cytosol | 3.2.2.1, 3.2.2.8 | 1590_._611_._peg_._2365 | -
rxn00915_c: GMP:diphosphate 5-phospho-alpha-D-ribosyltransferase | PRPP + Guanine => PPi + H+ + GMP | cytosol | 2.4.2.22, 2.4.2.7, 2.4.2.8 | 1590_._611_._peg_._2108 | -
rxn00837_c: inosine-5'-phosphate:NADP+ oxidoreductase (aminating) | NADPH + 2 H+ + GMP => NADP + NH3 + IMP | cytosol | 1.6.6.8, 1.7.1.7 | 1590_._611_._peg_._3387 | -
rxn00838_c: IMP:L-aspartate ligase (GDP-forming) | GTP + L-Aspartate + IMP => Phosphate + GDP + 2 H+ + Adenylosuccinate | cytosol | 6.3.4.4 | 1590_._611_._peg_._3386 | -
rxn00800_c: N6-(1,2-dicarboxyethyl)AMP AMP-lyase (fumarate-forming) | Adenylosuccinate <=> AMP + Fumarate | cytosol | 4.3.2.2 | 1590_._611_._peg_._3385 or 1590_._611_._peg_._3385 | -
rxn03136_c: 1-(5'-Phosphoribosyl)-5-amino-4-(N-succinocarboxamide)-imidazole AMP-lyase | SAICAR <=> H+ + Fumarate + AICAR | cytosol | 4.3.2.2 | 1590_._611_._peg_._3385 or 1590_._611_._peg_._3385 | -
rxn03137_c: 10-Formyltetrahydrofolate:5'-phosphoribosyl-5-amino-4-imidazolecarboxamide formyltransferase | 10-Formyltetrahydrofolate + AICAR <=> Tetrahydrofolate + FAICAR | cytosol | 2.1.2.3 | 1590_._611_._peg_._2767 and 1590_._611_._peg_._2767 | -
rxn03004_c: 10-Formyltetrahydrofolate:5'-phosphoribosylglycinamide formyltransferase | 10-Formyltetrahydrofolate + GAR <=> H+ + Tetrahydrofolate + N-Formyl-GAR | cytosol | 2.1.2.2 | 1590_._611_._peg_._2768 or 1590_._611_._peg_._2768 | -
rxn03084_c: 5'-Phosphoribosylformylglycinamide:L-glutamine amido-ligase (ADP-forming) | H2O + ATP + L-Glutamine + N-Formyl-GAR => ADP + Phosphate + L-Glutamate + H+ + 5'-Phosphoribosylformylglycinamidine | cytosol | 6.3.5.3 | 1590_._611_._peg_._2772 and 1590_._611_._peg_._2773 and 1590_._611_._peg_._2774 | -
rxn02937_c: 2-(Formamido)-N1-(5-phosphoribosyl)acetamidine cyclo-ligase (ADP-forming) | ATP + 5'-Phosphoribosylformylglycinamidine <=> ADP + Phosphate + H+ + AIR | cytosol | 6.3.3.1 | 1590_._611_._peg_._2769 or 1590_._611_._peg_._2769 | -
rxn00832_c: IMP 1,2-hydrolase (decyclizing) | H2O + IMP <=> FAICAR | cytosol | 2.1.2.3, 3.5.4.10 | 1590_._611_._peg_._2767 and 1590_._611_._peg_._2767 | -
rxn00834_c: IMP:NAD+ oxidoreductase | H2O + NAD + IMP <=> NADH + H+ + XMP | cytosol | 1.1.1.205 | 1590_._611_._peg_._3321 | -
rxn00239_c: ATP:GMP phosphotransferase | ATP + H+ + GMP <=> ADP + GDP | cytosol | 2.7.4.8 | 1590_._611_._peg_._1673 or 1590_._611_._peg_._1673 | -
rxn00836_c: IMP:diphosphate phospho-D-ribosyltransferase | PRPP + HYXN => PPi + H+ + IMP | cytosol | 2.4.2.8 | 1590_._611_._peg_._2108 | -
rxn01544_c: XMP:pyrophosphate phosphoribosyltransferase | PRPP + XAN => PPi + H+ + XMP | cytosol | 2.4.2.22, 2.4.2.8 | 1590_._611_._peg_._2108 or 1590_._611_._peg_._1027 | -
rxn00926_c: Adenine aminohydrolase | H2O + H+ + Adenine => NH3 + HYXN | cytosol | 3.5.4.2 | 1590_._611_._peg_._2508 or 1590_._611_._peg_._2509 | -
rxn00139_c: AMP:diphosphate phospho-D-ribosyltransferase | PRPP + Adenine => PPi + AMP + H+ | cytosol | 2.4.2.7, 2.4.2.8 | 1590_._611_._peg_._1854 or 1590_._611_._peg_._2409 | -
rxn00790_c: 5-phosphoribosylamine:diphosphate phospho-alpha-D-ribosyltransferase (glutamate-amidating) | H2O + L-Glutamine + PRPP => PPi + L-Glutamate + H+ + 5-Phosphoribosylamine | cytosol | 2.4.2.14 | (1590_._611_._peg_._2770 or 1590_._611_._peg_._2771) or 1590_._611_._peg_._8 | -
rxn02895_c: 5-Phospho-D-ribosylamine:glycine ligase (ADP-forming) | ATP + Glycine + 5-Phosphoribosylamine => ADP + Phosphate + H+ + GAR | cytosol | 6.3.4.13 | 1590_._611_._peg_._2766 | -
rxn00237_c: ATP:GDP phosphotransferase | ATP + GDP <=> ADP + GTP | cytosol | 2.7.4.6 | 1590_._611_._peg_._1497 | -
rxn03147_c: 1-(5-Phosphoribosyl)-5-amino-4-carboxyimidazole:L-aspartate ligase (ADP-forming) | ATP + L-Aspartate + 5'-Phosphoribosyl-4-carboxy-5-aminoimidazole => ADP + Phosphate + H+ + SAICAR | cytosol | 6.3.2.6 | 1590_._611_._peg_._2775 or 1590_._611_._peg_._2769 | -
rxn00515_c: ATP:IDP phosphotransferase | ATP + IDP <=> ADP + ITP | cytosol | 2.7.4.6 | 1590_._611_._peg_._1497 | -
rxn00775_c: ADPribose ribophosphohydrolase | H2O + ADPribose => AMP + 2 H+ + ribose-5-phosphate | cytosol | 3.6.1.-, 3.6.1.13, 3.6.1.21 | 1590_._611_._peg_._1882 | -
rxn01508_c: ATP:deoxyadenosine 5'-phosphotransferase | ATP + Deoxyadenosine <=> ADP + H+ + dAMP | cytosol | 2.7.1.76 | (1590_._611_._peg_._598 or 1590_._611_._peg_._807) and (1590_._611_._peg_._598 or 1590_._611_._peg_._807) | -
rxn01127_c: ATP:dAMP phosphotransferase | ATP + H+ + dAMP <=> ADP + dADP | cytosol | 2.7.4.11, 2.7.4.3 | 1590_._611_._peg_._845 | -
rxn00839_c: ATP:dADP phosphotransferase | ATP + dADP <=> ADP + dATP | cytosol | 2.7.4.6 | 1590_._611_._peg_._1497 | -
rxn05231_c: 2'-Deoxyadenosine 5'-diphosphate:oxidized-thioredoxin 2'-oxidoreductase | ADP + trdrd => H2O + dADP + trdox | cytosol | 1.17.4.1 | (1590_._611_._peg_._968 or 1590_._611_._peg_._969) and 1590_._611_._peg_._2728 and 1590_._611_._peg_._967 | -
rxn00303_c: ATP:GTP 3'-diphosphotransferase | ATP + GTP <=> AMP + 2 H+ + Guanosine 5'-triphosphate,3'-diphosphate | cytosol | 2.7.6.5 | 1590_._611_._peg_._2294 or (1590_._611_._peg_._1458 or 1590_._611_._peg_._1914) | -
rxn02521_c: 2',3'-Cyclic AMP 3'-nucleotidohydrolase | H2O + 2',3'-Cyclic AMP => H+ + 3'-AMP | cytosol | 3.1.4.16 | 1590_._611_._peg_._1246 | -
rxn03483_c: 2',3'-Cyclic GMP 3'-nucleotidohydrolase | H2O + 2',3'-Cyclic GMP => H+ + Gp | cytosol | 3.1.4.16 | 1590_._611_._peg_._1246 | -
rxn00134_c: ATP:adenosine 5'-phosphotransferase | ATP + Adenosine <=> ADP + AMP + H+ | cytosol | 2.7.1.20, 2.7.1.74 | 1590_._611_._peg_._529 | -
rxn05233_c: 2'-Deoxyguanosine 5'-diphosphate:oxidized-thioredoxin 2'-oxidoreductase | GDP + trdrd => H2O + dGDP + trdox | cytosol | 1.17.4.1 | (1590_._611_._peg_._968 or 1590_._611_._peg_._969) and 1590_._611_._peg_._2728 and 1590_._611_._peg_._967 | -
rxn04453_c: 5-Hydroxyisourate amidohydrolase | H2O + 5-Hydroxyisourate => H+ + 5-Hydroxy-2-oxo-4-ureido-2,5-dihydro-1H-imidazole-5-carboxylate | cytosol | 3.5.2.17 | 1590_._611_._peg_._2753 | -
rxn04457_c: rxn04457 | 5-Hydroxy-2-oxo-4-ureido-2,5-dihydro-1H-imidazole-5-carboxylate => CO2 + (R)-Allantoin | cytosol | - | - | -
rxn05232_c: 2'-Deoxyadenosine 5'-triphosphate:oxydized-thioredoxin 2'-oxidoreductase | ATP + trdrd => H2O + dATP + trdox | cytosol | 1.17.4.2 | 1590_._611_._peg_._1123 | -

Genes: 1590_._611_._peg_._2108, 1590_._611_._peg_._1753, 1590_._611_._peg_._2926, 1590_._611_._peg_._3385, 1590_._611_._peg_._632, 1590_._611_._peg_._2294, 1590_._611_._peg_._3387, 1590_._611_._peg_._845, 1590_._611_._peg_._2508, 1590_._611_._peg_._2509, 1590_._611_._peg_._1123, 1590_._611_._peg_._598, 1590_._611_._peg_._807, 1590_._611_._peg_._2365, 1590_._611_._peg_._1854, 1590_._611_._peg_._2409, 1590_._611_._peg_._2770, 1590_._611_._peg_._2771, 1590_._611_._peg_._8, 1590_._611_._peg_._1497, 1590_._611_._peg_._3386, 1590_._611_._peg_._1673, 1590_._611_._peg_._2775, 1590_._611_._peg_._2769, 1590_._611_._peg_._1027, 1590_._611_._peg_._2767, 1590_._611_._peg_._1882, 1590_._611_._peg_._2766, 1590_._611_._peg_._968, 1590_._611_._peg_._969, 1590_._611_._peg_._2728, 1590_._611_._peg_._967, 1590_._611_._peg_._1458, 1590_._611_._peg_._1914, 1590_._611_._peg_._1246, 1590_._611_._peg_._3321, 1590_._611_._peg_._2772, 1590_._611_._peg_._2773, 1590_._611_._peg_._2774, 1590_._611_._peg_._529, 1590_._611_._peg_._2753, 1590_._611_._peg_._2768